One subsystem of sve_target_model_sco (kaist-sbml/gem), a genome-scale metabolic model of an organism or community that the file does not name: 4 reactions and 4 genes.

1. propanoyl-CoA:formate C-propanoyltransferase
   Formate + Propanoyl-CoA <=> CoA + 2-Oxobutanoate  (cytoplasm)
   Genes: SVEN_RS15050

2. 1-aminocyclopropane-1-carboxylate aminohydrolase (isomerizing);
   Ammonium + 2-Oxobutanoate <=> H2O + 1-Aminocyclopropane-1-carboxylate  (cytoplasm)
   Genes: SVEN_RS07535

3. (2S,3R)-3-hydroxybutane-1,2,3-tricarboxylate pyruvate-lyase (succinate-forming)
   Pyruvate + Succinate <=> (2S,3R)-3-hydroxybutane-1,2,3-tricarboxylate  (cytoplasm)
   Genes: SVEN_RS27705

4. 2-Hydroxybutane-1,2,3-tricarboxylate hydro-lyase
   2-methylcitrate(3-) <=> H2O + (Z)-but-2-ene-1,2,3-tricarboxylate  (cytoplasm)
   Genes: SVEN_RS27700

Subsystem: Propanoate metabolism